Pathway: Methane metabolism - Staphylococcus aureus subsp. aureus 71193 (MSSA)
KEGG pathway sud00680
Organism: Staphylococcus aureus subsp. aureus 71193 (MSSA) (Prokaryotes > Bacteria > Bacilli > Staphylococcus)
The steps and any description are KEGG's general ones. This genome's genes are matched to them by orthology.
Class: Metabolism > Energy metabolism

[Formaldehyde assimilation, ribulose monophosphate pathway (module M00345, complete in this genome)]
(1) D-Ribulose 5-phosphate + Formaldehyde <=> D-arabino-Hex-3-ulose 6-phosphate (R05338, EC 4.1.2.43). Catalysed by 3-hexulose-6-phosphate synthase: ST398NM01_0645.
(2) D-arabino-Hex-3-ulose 6-phosphate <=> D-Fructose 6-phosphate (R05339, EC 5.3.1.27). Catalysed by 6-phospho-3-hexuloisomerase: ST398NM01_0646.
(3) D-Fructose 6-phosphate => D-Fructose 1,6-bisphosphate. ATP + D-Fructose 6-phosphate <=> ADP + D-Fructose 1,6-bisphosphate (R00756, EC 2.7.1.11). Catalysed by 6-phosphofructokinase 1: ST398NM01_1752.
(4) D-Fructose 1,6-bisphosphate <=> D-Glyceraldehyde 3-phosphate. D-Fructose 1,6-bisphosphate <=> Glycerone phosphate + D-Glyceraldehyde 3-phosphate (R01068, EC 4.1.2.13). Catalysed by fructose-bisphosphate aldolase, class I: ST398NM01_2654; fructose-bisphosphate aldolase, class II: ST398NM01_2167.

[Further reactions]
  Glycine => L-Serine. 5,10-Methylenetetrahydrofolate + Glycine + H2O <=> Tetrahydrofolate + L-Serine (R00945, EC 2.1.2.1). Catalysed by glycine hydroxymethyltransferase: ST398NM01_2155.
  2-Phospho-D-glycerate <=> Phosphoenolpyruvate. 2-Phospho-D-glycerate <=> Phosphoenolpyruvate + H2O (R00658, EC 4.2.1.11). Catalysed by enolase 1/2/3: ST398NM01_0855.
  Acetate <=> Acetyl phosphate. ATP + Acetate <=> ADP + Acetyl phosphate (R00315, EC 2.7.2.1). Catalysed by acetate kinase: ST398NM01_1764.
  Acetyl phosphate <=> Acetyl-CoA. Acetyl-CoA + Orthophosphate <=> CoA + Acetyl phosphate (R00230, EC 2.3.1.8). Catalysed by phosphate acetyltransferase: ST398NM01_0662.
  Acetate <=> Acetyl-CoA. ATP + Acetate + CoA <=> AMP + Diphosphate + Acetyl-CoA (R00235, EC 6.2.1.1). Catalysed by acetyl-CoA synthetase: ST398NM01_1785, ST398NM01_2656.
  D-Fructose 1,6-bisphosphate => D-Fructose 6-phosphate. D-Fructose 1,6-bisphosphate + H2O <=> D-Fructose 6-phosphate + Orthophosphate (R00762, EC 3.1.3.11). Catalysed by fructose-1,6-bisphosphatase III: ST398NM01_2568.
  3-Phospho-D-glycerate => 3-Phosphonooxypyruvate. 3-Phospho-D-glycerate + NAD+ <=> 3-Phosphonooxypyruvate + NADH + H+ (R01513, EC 1.1.1.95). Catalysed by D-3-phosphoglycerate dehydrogenase / 2-oxoglutarate reductase: ST398NM01_1776.
  L-Serine => 5,10-Methylenetetrahydromethanopterin. L-Serine + 5,6,7,8-Tetrahydromethanopterin <=> 5,10-Methylenetetrahydromethanopterin + Glycine + H2O (R09099, EC 2.1.2.1). Catalysed by glycine hydroxymethyltransferase: ST398NM01_2155.
  2-Phospho-D-glycerate <=> 3-Phospho-D-glycerate (R01518, EC 5.4.2.11, 5.4.2.12). Catalysed by 2,3-bisphosphoglycerate-dependent phosphoglycerate mutase: ST398NM01_0453, ST398NM01_2467; 2,3-bisphosphoglycerate-independent phosphoglycerate mutase: ST398NM01_0854.
  Formate => CO2. Formate + NAD+ <=> H+ + CO2 + NADH (R00519, EC 1.17.1.9). Catalysed by formate dehydrogenase: ST398NM01_0191; formate dehydrogenase major subunit: ST398NM01_2360.

[Modules complete in this genome]
  Formaldehyde assimilation, ribulose monophosphate pathway (M00345)
